EMBL GEMs Ruminococcus bromii YE282: Membrane Lipid Metabolism
Organism: Ruminococcus bromii YE282
18 reactions and 15 genes.
The model file names no subsystems; reactions are grouped by the subsystem or pathway that their identifiers have in BiGG, VMH, KEGG or MetaCyc, so a group may be only a fragment of its pathway.

1. Acetyl-CoA C-acetyltransferase, EC 2.3.1.9
   2 Acetyl-CoA ⇌ Acetoacetyl-CoA + Coenzyme A  (cytosol)

2. Acetyl-CoA carboxylase, EC 6.4.1.2
   Acetyl-CoA + ATP + Bicarbonate → ADP + H+ + Malonyl-CoA + Phosphate  (cytosol)
   Genes: (WP_092978891.1 and WP_092978893.1) or (WP_092976928.1 and WP_092976934.1 and WP_092976937.1 and WP_092976940.1)

3. Malonyl-CoA-ACP transacylase, EC 2.3.1.86
   Acyl carrier protein + Malonyl-CoA ⇌ Coenzyme A + Malonyl-[acyl-carrier protein]  (cytosol)
   Genes: WP_092974858.1 or (WP_092976918.1 and WP_092978641.1)

4. Beta-ketoacyl-ACP synthase, EC 2.3.1.86
   Acetyl-ACP + H+ + Malonyl-[acyl-carrier protein] → Acyl carrier protein + Acetoacetyl-ACP + CO2  (cytosol)
   Genes: WP_092974873.1 or WP_092975528.1 or WP_092976925.1 or WP_092978350.1

5. Acetyl-CoA ACP transacylase, EC 2.3.1.86
   Acyl carrier protein + Acetyl-CoA ⇌ Acetyl-ACP + Coenzyme A  (cytosol)
   Genes: WP_092974873.1 or WP_092976925.1

6. Beta-ketoacyl-ACP synthase (2), EC 2.3.1.180
   Acetyl-CoA + H+ + Malonyl-[acyl-carrier protein] → Acetoacetyl-ACP + CO2 + Coenzyme A  (cytosol)
   Genes: WP_092976925.1

7. Malonyl-ACP decarboxylase, EC 4.1.1.87
   H+ + Malonyl-[acyl-carrier protein] → Acetyl-ACP + CO2  (cytosol)
   Genes: WP_092976925.1

8. Acyl-CoA dehydrogenase (tetradecanoyl-CoA), EC 1.3.99.3
   Flavin adenine dinucleotide oxidized + Tetradecanoyl-CoA (n-C14:0CoA) ⇌ Flavin adenine dinucleotide reduced + Trans-Tetradec-2-enoyl-CoA  (cytosol)

9. 3-cis-2-trans-enoyl-CoA isomerase, EC 5.3.3.8
   Tetradecenoyl-CoA (n-C14:1CoA) ⇌ Trans-Tetradec-2-enoyl-CoA  (cytosol)
   Genes: WP_092974867.1

10. 3-hydroxyacyl-CoA dehydratase (3-hydroxytetradecanoyl-CoA), EC 4.2.1.74
   (S)-3-Hydroxytetradecanoyl-CoA ⇌ H2O + Trans-Tetradec-2-enoyl-CoA  (cytosol)
   Genes: WP_092974867.1

11. Acyl-CoA dehydrogenase (octadecanoyl-CoA)
   Flavin adenine dinucleotide oxidized + Stearoyl-CoA (n-C18:0CoA) ⇌ Flavin adenine dinucleotide reduced + Trans-Octadec-2-enoyl-CoA  (cytosol)

12. 3-cis-2-trans-enoyl-CoA isomerase, EC 5.3.3.8
   Octadecenoyl-CoA (n-C18:1CoA) ⇌ Trans-Octadec-2-enoyl-CoA  (cytosol)
   Genes: WP_092974867.1

13. 3-hydroxyacyl-CoA dehydratase (3-hydroxyoctadecanoyl-CoA), EC 4.2.1.134
   (S)-3-Hydroxyoctadecanoyl-CoA ⇌ H2O + Trans-Octadec-2-enoyl-CoA  (cytosol)
   Genes: WP_092974867.1 or WP_092975537.1

14. 3-cis-2-trans-enoyl-CoA isomerase, EC 5.3.3.8
   Hexadecenoyl-CoA (n-C16:1CoA) ⇌ Trans-Hexadec-2-enoyl-CoA  (cytosol)
   Genes: WP_092974867.1

15. 3-hydroxyacyl-CoA dehydratase (3-hydroxyhexadecanoyl-CoA), EC 4.2.1.74
   (S)-3-Hydroxyhexadecanoyl-CoA ⇌ H2O + Trans-Hexadec-2-enoyl-CoA  (cytosol)
   Genes: WP_092974867.1

16. 3-hydroxyacyl-CoA dehydratase (3-hydroxybutanoyl-CoA), EC 4.2.1.55
   (S)-3-Hydroxybutanoyl-CoA ⇌ Crotonoyl-CoA + H2O  (cytosol)
   Genes: WP_092974867.1

17. 3-hydroxyacyl-CoA dehydratase (3-hydroxyhexanoyl-CoA), EC 4.2.1.74
   (S)-3-Hydroxyhexanoyl-CoA ⇌ H2O + Trans-Hex-2-enoyl-CoA  (cytosol)
   Genes: WP_092974867.1

18. 3-hydroxyacyl-CoA dehydratase (3-hydroxydecanoyl-CoA), EC 4.2.1.74
   (S)-3-Hydroxydecanoyl-CoA ⇌ Trans-Dec-2-enoyl-CoA + H2O  (cytosol)
   Genes: WP_092974867.1

Genes: WP_092978891.1, WP_092978893.1, WP_092976928.1, WP_092976934.1, WP_092976937.1, WP_092976940.1, WP_092974873.1, WP_092976925.1, WP_092974867.1, WP_092975537.1, WP_092975528.1, WP_092978350.1, WP_092974858.1, WP_092976918.1, WP_092978641.1